Glyoxylate and dicarboxylate metabolism in an organism or community that the file does not name
Subsystem of MegaModel for ASV00125 from 3 GCFs (ModelSEED/ProjectNotebooks), a genome-scale metabolic model of an organism or community that the file does not name. It holds 3 reactions and 4 genes.
The model file names no subsystems; reactions are grouped by the subsystem or pathway that their identifiers have in BiGG, VMH, KEGG or MetaCyc, so a group may be only a fragment of its pathway.

reaction | equation | compartment | EC | gene rule | PMID
2-dehydro-3-deoxy-phosphogluconate aldolase | 4-hydroxy-2-oxoglutarate(2-) <=> glyoxylate + Pyruvate | cytosol | 4.1.2.14 | (HMPREF1032_RS09305 or HMPREF1032_RS00705) and (HMPREF1032_RS09305 or HMPREF1032_RS00705) | -
Glyoxylate Oxidase | glyoxylate + Water + Nicotinamide adenine dinucleotide => oxalate(2-) + 2 proton + Nicotinamide adenine dinucleotide - reduced | cytosol | - | HMPREF1032_RS19795 | -
Glycolate oxidase | glycolate + O2 => glyoxylate + Hydrogen peroxide | cytosol | 1.1.3.15 | TQ39_RS18610 and unknown gene | -